Gut microbiome atlas model msp_0964: Methane metabolism
Organism: [Clostridium] sp. CAG:571 (metagenomic species pangenome msp_0964)
3 reactions.
The model file names no subsystems; reactions are grouped by the subsystem or pathway that their identifiers have in BiGG, VMH, KEGG or MetaCyc, so a group may be only a fragment of its pathway.

reaction | equation | compartment | EC | gene rule | PMID
ATP:D-fructose-6-phosphate 1-phosphotransferase | ATP + D-fructose-6-phosphate -> ADP + D-fructose-1,6-bisphosphate | cytosol | 2.7.1.11 | - | -
D-Fructose-1,6-bisphosphate 1-phosphohydrolase | H2O + D-fructose-1,6-bisphosphate -> Phosphate + H+ + D-fructose-6-phosphate | cytosol | 3.1.3.11 | - | -
D-Fructose-1,6-bisphosphate D-glyceraldehyde-3-phosphate-lyase | D-fructose-1,6-bisphosphate <-> Glycerone-phosphate + Glyceraldehyde3-phosphate | cytosol | 4.1.2.13 | - | -